Heme synthesis in Salmonella enterica subsp enterica serovar Agona str 02 O 05
Subsystem of AGORA2 Salmonella enterica subsp enterica serovar Agona str 02 O 05, a genome-scale metabolic model of Salmonella enterica subsp enterica serovar Agona str 02 O 05, version 2.01. It holds 9 reactions and 11 genes.

reaction | equation | compartment | EC | gene rule | PMID
FCLTc: Ferrochelatase, Cytosol | Fe2+ + Protoporphyrin => 2 H+ + Protoheme | cytosol | - | SA02_RS16640 | -
HEMEOS: Heme O synthase | Farnesyl diphosphate + H2O + Protoheme => Heme O + Diphosphate | cytosol | 2.5.1.- | SA02_RS16880 | -
G1SAT: glutamate-1-semialdehyde aminotransferase | L-Glutamate 1-semialdehyde <=> 5-Amino-4-oxopentanoate | cytosol | 5.4.3.8 | SA02_RS26825 | -
PPBNGS: Porphobilinogen Synthase | 2 5-Amino-4-oxopentanoate => 2 H2O + H+ + Porphobilinogen | cytosol | 4.2.1.24 | SA02_RS17200 | -
HMBS: Hydroxymethylbilane Synthase | H2O + 4 Porphobilinogen => Hydroxymethylbilane + 4 Ammonium | cytosol | 2.5.1.61, 4.3.1.8 | SA02_RS13670 | -
UPP3S: Uroporphyrinogen-Iii Synthase | Hydroxymethylbilane => H2O + Uroporphyrinogen III | cytosol | 4.2.1.75 | (SA02_RS13675 or WP_000025495.1) or (SA02_RS17210 or WP_000107078.1) | -
UPPDC1: Uroporphyrinogen Decarboxylase (Uroporphyrinogen Iii) | 4 H+ + Uroporphyrinogen III => 4 CO2 + Coproporphyrinogen III | cytosol | 4.1.1.37 | SA02_RS27595 | -
CPPPGO: Coproporphyrinogen Oxidase (O2 Required) | Coproporphyrinogen III + 2 H+ + O2 => 2 CO2 + 2 H2O + Protoporphyrinogen IX | cytosol | 1.3.3.3 | SA02_RS17580 | -
UPPDC2b: uroporphyrinogen decarboxylase (uroporphyrinogen I) | UroporphyrinogenI + 4 H+ => 4 CO2 + Coproporphyrinogen I | cytosol | 4.1.1.37 | SA02_RS27595 | -

Genes: SA02_RS17580, SA02_RS16640, SA02_RS26825, SA02_RS16880, SA02_RS13670, SA02_RS17200, SA02_RS13675, WP_000025495.1, SA02_RS17210, WP_000107078.1, SA02_RS27595